211880.31 (emmamglass/PATHGENN): Terpenoid backbone biosynthesis
Organism: Leptospira interrogans serovar Canicola
11 reactions and 10 genes.
The model file names no subsystems; reactions are grouped by the subsystem or pathway that their identifiers have in BiGG, VMH, KEGG or MetaCyc, so a group may be only a fragment of its pathway.
Identifiers like lil:LA_3292 are KEGG genes, often of other species, which seem to stand in for this genome's matching genes.

reaction | equation | compartment | EC | gene rule | PMID
1-Deoxy-D-xylulose-5-phosphate isomeroreductase | 2-C-methyl-D-erythritol4-phosphate + NADP <=> NADPH + H+ + 1-deoxy-D-xylulose5-phosphate | cytosol | 1.1.1.267 | lil:LA_3292 | -
(E)-4-hydroxy-3-methylbut-2-en-1-yl-diphosphate:oxidized ferredoxin | 2-C-methyl-D-erythritol2-4-cyclodiphosphate + 2 H+ + 2 Reducedferredoxin <=> H2O + 1-Hydroxy-2-methyl-2-butenyl 4-diphosphate + 2 Oxidizedferredoxin | cytosol | 1.17.7.1 | azz:DEW08_08080 or lil:LA_3160 | -
(E)-4-hydroxy-3-methylbut-2-en-1-yl diphosphate reductase | 1-Hydroxy-2-methyl-2-butenyl 4-diphosphate + NADH + H+ => DMAPP + H2O + NAD | cytosol | 1.17.1.2 | piv:NCTC13079_00754 or lil:LA_2420 | -
(2E,6E)-farnesyl diphosphate synthetase | Isopentenyldiphosphate + DMAPP => PPi + H+ + Geranyldiphosphate | cytosol | 2.5.1.1 | lil:LA_0326 | -
(2E,6E)-farnesyl diphosphate synthase | Geranyldiphosphate + Isopentenyldiphosphate => PPi + H+ + Farnesyldiphosphate | cytosol | 2.5.1.10 | lil:LA_0326 | -
Trans,Trans-Farnesyl-Diphosphate:Isopentenyl-Diphosphate Farnesyltranstransferase | Isopentenyldiphosphate + Farnesyldiphosphate => Geranylgeranyl diphosphate + PPi + H+ | cytosol | 2.5.1.29 | lil:LA_0326 | -
(2E,6E)-Farnesyl-Diphosphate:Isopentenyl-Diphosphate Farnesyltranstransferase (Adding 5 Isopentenyl Units) | 5 Isopentenyldiphosphate + Farnesyldiphosphate => 5 PPi + 5 H+ + Farnesylfarnesylgeraniol | cytosol | 2.5.1.90 | lis:LIL_12717 | -
(E)-4-hydroxy-3-methylbut-2-en-1-yl diphosphate reductase | NADPH + H+ + 1-Hydroxy-2-methyl-2-butenyl 4-diphosphate => Isopentenyldiphosphate + H2O + NADP | cytosol | 1.17.1.2 | piv:NCTC13079_00754 or lil:LA_2420 | -
Di-Trans,Poly-Cis-Decaprenyl-Diphosphate:Isopentenyl-Diphosphate | trans,trans,cis-Geranylgeranyl diphosphate + 7 Isopentenyldiphosphate => 7 PPi + 7 H+ + Bactoprenyl diphosphate | cytosol | 2.5.1.31 | lil:LA_3294 | -
Cdp-Me Kinase | 4--cytidine5-diphospho-2-C-methyl-D-erythritol + ATP <=> 2-phospho-4--cytidine5-diphospho-2-C-methyl-D-erythritol + ADP + H+ | cytosol | 2.7.1.148 | lic:LIC_10426 | -
2-C-methyl-D-erythritol 2,4-cyclodiphosphate synthase | CMP + 2-C-methyl-D-erythritol2-4-cyclodiphosphate => 2-phospho-4--cytidine5-diphospho-2-C-methyl-D-erythritol | cytosol | 4.6.1.12 | lil:LA_3591 | -

Genes: piv:NCTC13079_00754, lil:LA_2420, lil:LA_3292, azz:DEW08_08080, lil:LA_3160, lil:LA_0326, lic:LIC_10426, lil:LA_3591, lil:LA_3294, lis:LIL_12717